A KEGG organism pathway
Organism: Alteromonas sp. RKMC-009 (Prokaryotes > Bacteria > other Gammaproteobacteria > Alteromonas)
Genes are placed on KEGG's reference pathway by orthology. The organism may not use every step.

[Genes]
  dnaQ (DS731_12020): DNA polymerase III subunit epsilon [K02342; EC 2.7.7.7]
  DS731_20690: DNA polymerase III subunit epsilon [K02342; EC 2.7.7.7]
  DS731_17980: 3'-5' exonuclease [K02342; EC 2.7.7.7]
  dnaE (DS731_06180): DNA polymerase III subunit alpha [K02337; EC 2.7.7.7]
  DS731_13970: DNA polymerase III subunit gamma/tau [K02343; EC 2.7.7.7]
  holB (DS731_11865): DNA polymerase III subunit delta' [K02341; EC 2.7.7.7]
  holA (DS731_09735): DNA polymerase III subunit delta [K02340; EC 2.7.7.7]
  DS731_16315: DNA polymerase III subunit chi [K02339; EC 2.7.7.7]
  dnaN (DS731_00010): DNA polymerase III subunit beta [K02338; EC 2.7.7.7]
  dnaB (DS731_02425): replicative DNA helicase [K02314; EC 5.6.2.3]
  DS731_03945: DNA primase [K02316; EC 2.7.7.101]
  ssb (DS731_07455): single-stranded DNA-binding protein [K03111]
  DS731_19595: single-stranded DNA-binding protein [K03111]
  rnhA (DS731_12025): ribonuclease HI [K03469; EC 3.1.26.4]
  rnhB (DS731_06175): ribonuclease HII [K03470; EC 3.1.26.4]
  polA (DS731_00075): DNA polymerase I [K02335; EC 2.7.7.7]
  ligA (DS731_10320): NAD-dependent DNA ligase LigA [K01972; EC 6.5.1.2]

The pathway described above: DNA replication - Alteromonas sp. RKMC-009
KEGG pathway alr03030
Class: Genetic Information Processing > Replication and repair
